Achromobacter xylosoxidans EHC_G1409 (cristalzucsd/Achromobacter_xylosoxidans): Murein Recycling
Organism: Achromobacter xylosoxidans
32 reactions and 25 genes.
The model file names no subsystems; reactions are grouped by the subsystem or pathway that their identifiers have in BiGG, VMH, KEGG or MetaCyc, so a group may be only a fragment of its pathway.

1. Murein D,D-endopeptidase (murein5px4p) (periplasm) (MDDEP3pp)
   H2O + Two disacharide linked murein units, pentapeptide crosslinked tetrapeptide (A2pm->D-ala) (middle of chain) → Two linked disacharide pentapeptide and tetrapeptide murein units (uncrosslinked, middle of chain)  (periplasm)
   Genes: fig|222.369.peg.2727 or fig|222.369.peg.3400 or fig|222.369.peg.4617 or fig|222.369.peg.338
   MetaNetX MNXR101436

2. Murein D,D-endopeptidase (murein4px4px4p) (periplasm) (MDDEP4pp)
   H2O + Three disacharide linked murein units (tetrapeptide crosslinked tetrapeptide (A2pm->D-ala) & tetrapeptide corsslinked tetrapeptide (A2pm->D-ala)) (middle of chain) → Three disacharide linked murein units (tetrapeptide crosslinked tetrapeptide (A2pm->D-ala), one uncrosslinked tetrapaptide) (middle of chain)  (periplasm)
   Genes: fig|222.369.peg.2727 or fig|222.369.peg.3400 or fig|222.369.peg.4617 or fig|222.369.peg.338
   MetaNetX MNXR143211

3. Murein lytic transglycosylase (murein4px4p4p) (periplasm) (MLTGY4pp)
   Three disacharide linked murein units (tetrapeptide crosslinked tetrapeptide (A2pm->D-ala), one uncrosslinked tetrapaptide) (middle of chain) → N-Acetyl-D-glucosamine(anhydrous)N-Acetylmuramyl-tetrapeptide + Two disacharide linked murein units, tetrapeptide corsslinked tetrapeptide (A2pm->D-ala) (middle of chain)  (periplasm)
   Genes: fig|222.369.peg.3232 or fig|222.369.peg.3044 or fig|222.369.peg.2607 or fig|222.369.peg.5689
   MetaNetX MNXR143248

4. GlcNAc-anhMurNAc tetrapeptide transport in via proton symport (periplasm) (AGM4Pt2pp)
   H+ [periplasm] + N-Acetyl-D-glucosamine(anhydrous)N-Acetylmuramyl-tetrapeptide [periplasm] → H+ [cytoplasm] + N-Acetyl-D-glucosamine(anhydrous)N-Acetylmuramyl-tetrapeptide [cytoplasm]
   Genes: fig|222.369.peg.5230
   MetaNetX MNXR95549

5. N-Acetyl-D-glucosamine(anhydrous)N-Acetylmuramyl-tetrapeptide L,D-carboxypeptidase (AGM4PCP)
   N-Acetyl-D-glucosamine(anhydrous)N-Acetylmuramyl-tetrapeptide + H2O → N-Acetyl-D-glucosamine(anhydrous)N-Acetylmuramyl-tripeptide + D-Alanine  (cytoplasm)
   Genes: fig|222.369.peg.2800
   MetaNetX MNXR95547

6. N-Acetyl-D-glucosamine(anhydrous)N-Acetylmuramyl-tripeptide beta -1,4-N-acetylglucosaminidase (AGM3PH)
   N-Acetyl-D-glucosamine(anhydrous)N-Acetylmuramyl-tripeptide + H2O → 1,6-anhydrous-N-Acetylmuramyl-tripeptide + N-Acetyl-D-glucosamine  (cytoplasm)
   Genes: fig|222.369.peg.3764
   MetaNetX MNXR95544

7. Anhydrous-N-Acetylmuramyl-tripeptide amidase (AM3PA)
   1,6-anhydrous-N-Acetylmuramyl-tripeptide + H2O → 1,6-anhydrous-N-Acetylmuramate + L-alanine-D-glutamate-meso-2,6-diaminoheptanedioate  (cytoplasm)
   Genes: fig|222.369.peg.1069
   MetaNetX MNXR95792

8. L-alanyl-gamma-D-glutamyl-meso-diaminopimelate hydrolase (LADGMDH)
   H2O + L-alanine-D-glutamate-meso-2,6-diaminoheptanedioate → Meso-2,6-Diaminoheptanedioate + L-alanine-D-glutamate  (cytoplasm)
   Genes: fig|222.369.peg.5759
   MetaNetX MNXR101002

9. UDP-N-acetylmuramate:L-alanyl-gamma-D-glutamyl-meso-diaminopimelate ligase (UM3PL)
   UDP-N-acetylmuramate + ATP + L-alanine-D-glutamate-meso-2,6-diaminoheptanedioate → H+ + ADP + Phosphate + UDP-N-acetylmuramoyl-L-alanyl-D-gamma-glutamyl-meso-2,6-diaminopimelate  (cytoplasm)
   Genes: fig|222.369.peg.3106
   MetaNetX MNXR143440

10. 1,6-anhydrous-N-Acetylmuramate kinase (ANHMK)
   ATP + H2O + 1,6-anhydrous-N-Acetylmuramate → H+ + N-acetylmuramate 6-phosphate + ADP  (cytoplasm)
   Genes: fig|222.369.peg.3151
   MetaNetX MNXR95840

11. N-Acetyl-D-glucosamine(anhydrous)N-Acetylmuramyl-tripeptide amidase (AGM3PA)
   N-Acetyl-D-glucosamine(anhydrous)N-Acetylmuramyl-tripeptide + H2O → N-Acetyl-D-glucosamine(anhydrous)N-Acetylmuramic acid + L-alanine-D-glutamate-meso-2,6-diaminoheptanedioate  (cytoplasm)
   Genes: fig|222.369.peg.1069
   MetaNetX MNXR95543

12. N-Acetyl-D-glucosamine(anhydrous)N-Acetylmuramyl beta -1,4-N-acetylglucosaminidase (AGMH)
   N-Acetyl-D-glucosamine(anhydrous)N-Acetylmuramic acid + H2O → N-Acetyl-D-glucosamine + 1,6-anhydrous-N-Acetylmuramate  (cytoplasm)
   Genes: fig|222.369.peg.3764
   MetaNetX MNXR95550

13. N-Acetyl-D-glucosamine(anhydrous)N-Acetylmuramyl-tetrapeptide beta -1,4-N-acetylglucosaminidase (AGM4PH)
   N-Acetyl-D-glucosamine(anhydrous)N-Acetylmuramyl-tetrapeptide + H2O → N-Acetyl-D-glucosamine + 1,6-anhydrous-N-Acetylmuramyl-tetrapeptide  (cytoplasm)
   Genes: fig|222.369.peg.3764
   MetaNetX MNXR95548

14. Anhydrous-N-Acetylmuramyl-tetrapeptide L,D-carboxypeptidase (AM4PCP)
   1,6-anhydrous-N-Acetylmuramyl-tetrapeptide + H2O → 1,6-anhydrous-N-Acetylmuramyl-tripeptide + D-Alanine  (cytoplasm)
   Genes: fig|222.369.peg.2800
   MetaNetX MNXR95794

15. Anhydrous-N-Acetylmuramyl-tetrapeptide amidase (AM4PA)
   1,6-anhydrous-N-Acetylmuramyl-tetrapeptide + H2O → L-alanine-D-glutamate-meso-2,6-diaminoheptanedioate-D-alanine + 1,6-anhydrous-N-Acetylmuramate  (cytoplasm)
   Genes: fig|222.369.peg.1069
   MetaNetX MNXR95793

16. Tetrapeptide L,D-carboxypeptidase (4PCP)
   L-alanine-D-glutamate-meso-2,6-diaminoheptanedioate-D-alanine + H2O → D-Alanine + L-alanine-D-glutamate-meso-2,6-diaminoheptanedioate  (cytoplasm)
   Genes: fig|222.369.peg.2800
   MetaNetX MNXR95049

17. UDP-N-acetylmuramate:L-alanyl-gamma-D-glutamyl-meso-diaminopimelate-D-alanine ligase (UM4PL)
   UDP-N-acetylmuramate + ATP + L-alanine-D-glutamate-meso-2,6-diaminoheptanedioate-D-alanine → H+ + ADP + Phosphate + UDP-N-acetylmuramoyl-L-alanyl-D-gamma-glutamyl-meso-2,6-diaminopimelate-D-alanine  (cytoplasm)
   Genes: fig|222.369.peg.3106
   MetaNetX MNXR143441

18. UDP-N-acetylmuramoyl-L-alanyl-D-gamma-glutamyl-meso-2,6-diaminopimelate-D-alanine L,D-carboxypeptidase (UM4PCP)
   UDP-N-acetylmuramoyl-L-alanyl-D-gamma-glutamyl-meso-2,6-diaminopimelate-D-alanine + H2O → UDP-N-acetylmuramoyl-L-alanyl-D-gamma-glutamyl-meso-2,6-diaminopimelate + D-Alanine  (cytoplasm)
   Genes: fig|222.369.peg.2800
   MetaNetX MNXR105116

19. N-Acetyl-D-glucosamine(anhydrous)N-Acetylmuramyl-tetrapeptide amidase (AGM4PA)
   N-Acetyl-D-glucosamine(anhydrous)N-Acetylmuramyl-tetrapeptide + H2O → L-alanine-D-glutamate-meso-2,6-diaminoheptanedioate-D-alanine + N-Acetyl-D-glucosamine(anhydrous)N-Acetylmuramic acid  (cytoplasm)
   Genes: fig|222.369.peg.1069
   MetaNetX MNXR95546

20. N-Acetyl-D-glucosamine(anhydrous)N-Acetylmuramyl-tetrapeptide amidase (periplasm) (AGM4PApp)
   H2O + N-Acetyl-D-glucosamine(anhydrous)N-Acetylmuramyl-tetrapeptide → L-alanine-D-glutamate-meso-2,6-diaminoheptanedioate-D-alanine + N-Acetyl-D-glucosamine(anhydrous)N-Acetylmuramic acid  (periplasm)
   Genes: fig|222.369.peg.4176 or fig|222.369.peg.3642 or fig|222.369.peg.664
   MetaNetX MNXR95546

21. Tetrapeptide L,D-carboxypeptidase (periplasm) (4PCPpp)
   H2O + L-alanine-D-glutamate-meso-2,6-diaminoheptanedioate-D-alanine → L-alanine-D-glutamate-meso-2,6-diaminoheptanedioate + D-Alanine  (periplasm)
   Genes: fig|222.369.peg.4617
   MetaNetX MNXR95049

22. Tripeptide (LalaDgluMdap) transport via ABC system (periplasm) (3PEPTabcpp)
   L-alanine-D-glutamate-meso-2,6-diaminoheptanedioate [periplasm] + ATP [cytoplasm] + H2O [cytoplasm] → H+ [cytoplasm] + ADP [cytoplasm] + Phosphate [cytoplasm] + L-alanine-D-glutamate-meso-2,6-diaminoheptanedioate [cytoplasm]
   Genes: (fig|222.369.peg.2906 and fig|222.369.peg.2905) or fig|222.369.peg.3696 or (fig|222.369.peg.2904 and fig|222.369.peg.4491 and fig|222.369.peg.3982)
   MetaNetX MNXR94970

23. GlcNAc-anhMurNAc transport in via proton symport (periplasm) (AGMt2pp)
   H+ [periplasm] + N-Acetyl-D-glucosamine(anhydrous)N-Acetylmuramic acid [periplasm] → H+ [cytoplasm] + N-Acetyl-D-glucosamine(anhydrous)N-Acetylmuramic acid [cytoplasm]
   Genes: fig|222.369.peg.5230
   MetaNetX MNXR95555

24. N-Acetyl-D-glucosamine(anhydrous)N-Acetylmuramyl-tetrapeptide L,D-carboxypeptidase (periplasmic) (AGM4PCPpp)
   H2O + N-Acetyl-D-glucosamine(anhydrous)N-Acetylmuramyl-tetrapeptide → N-Acetyl-D-glucosamine(anhydrous)N-Acetylmuramyl-tripeptide + D-Alanine  (periplasm)
   Genes: fig|222.369.peg.4617
   MetaNetX MNXR95547

25. GlcNAc-anhMurNAc tripeptide transport in via proton symport (periplasm) (AGM3Pt2pp)
   H+ [periplasm] + N-Acetyl-D-glucosamine(anhydrous)N-Acetylmuramyl-tripeptide [periplasm] → H+ [cytoplasm] + N-Acetyl-D-glucosamine(anhydrous)N-Acetylmuramyl-tripeptide [cytoplasm]
   Genes: fig|222.369.peg.5230
   MetaNetX MNXR95545

26. N-Acetyl-D-glucosamine(anhydrous)N-Acetylmuramyl-tripeptide amidase (periplasm) (AGM3PApp)
   H2O + N-Acetyl-D-glucosamine(anhydrous)N-Acetylmuramyl-tripeptide → L-alanine-D-glutamate-meso-2,6-diaminoheptanedioate + N-Acetyl-D-glucosamine(anhydrous)N-Acetylmuramic acid  (periplasm)
   Genes: fig|222.369.peg.4176 or fig|222.369.peg.3642 or fig|222.369.peg.664
   MetaNetX MNXR95543

27. Murein D,D-endopeptidase (murein4px4p) (periplasm) (MDDEP1pp)
   H2O + Two disacharide linked murein units, tetrapeptide corsslinked tetrapeptide (A2pm->D-ala) (middle of chain) → Two linked disacharide tetrapeptide murein units (uncrosslinked, middle of chain)  (periplasm)
   Genes: fig|222.369.peg.4617 or fig|222.369.peg.2727 or fig|222.369.peg.3400 or fig|222.369.peg.3152
   MetaNetX MNXR143210

28. Murein lytic transglycosylase (murein4p4p) (periplasm) (MLTGY1pp)
   Two linked disacharide tetrapeptide murein units (uncrosslinked, middle of chain) → 2 N-Acetyl-D-glucosamine(anhydrous)N-Acetylmuramyl-tetrapeptide  (periplasm)
   Genes: fig|222.369.peg.3232 or fig|222.369.peg.3044 or fig|222.369.peg.2607 or fig|222.369.peg.5689
   MetaNetX MNXR143245

29. Murein D,D-endopeptidase (murein3px4p) (periplasm) (MDDEP2pp)
   Two disacharide linked murein units, tripeptide crosslinked tetrapeptide (A2pm->D-ala) (middle of chain) + H2O → Two linked disacharide tetrapeptide and tripeptide murein units (uncrosslinked, middle of chain)  (periplasm)
   Genes: fig|222.369.peg.4617 or fig|222.369.peg.2727 or fig|222.369.peg.3400 or fig|222.369.peg.3152
   MetaNetX MNXR101435

30. Murein lytic transglycosylase (murein4p3p) (periplasm) (MLTGY2pp)
   Two linked disacharide tetrapeptide and tripeptide murein units (uncrosslinked, middle of chain) → N-Acetyl-D-glucosamine(anhydrous)N-Acetylmuramyl-tetrapeptide + N-Acetyl-D-glucosamine(anhydrous)N-Acetylmuramyl-tripeptide  (periplasm)
   Genes: fig|222.369.peg.3232 or fig|222.369.peg.3044 or fig|222.369.peg.2607 or fig|222.369.peg.5689
   MetaNetX MNXR143246

31. Murein L,D-endopeptidase (murein3px3p) (periplasm) (MLDEP1pp)
   H2O + Two disacharide linked murein units, tripeptide crosslinked tripeptide (A2pm->A2pm) (middle of chain) → Two linked disacharide tripeptide murein units (uncrosslinked, middle of chain)  (periplasm)
   Genes: fig|222.369.peg.2727 or fig|222.369.peg.4617
   MetaNetX MNXR143242

32. Murein lytic transglycosylase (murein3p3p) (periplasm) (MLTGY3pp)
   Two linked disacharide tripeptide murein units (uncrosslinked, middle of chain) → 2 N-Acetyl-D-glucosamine(anhydrous)N-Acetylmuramyl-tripeptide  (periplasm)
   Genes: fig|222.369.peg.3232 or fig|222.369.peg.3044 or fig|222.369.peg.2607 or fig|222.369.peg.5689
   MetaNetX MNXR143247

Genes: fig|222.369.peg.5759, fig|222.369.peg.2800, fig|222.369.peg.2906, fig|222.369.peg.2905, fig|222.369.peg.3696, fig|222.369.peg.2904, fig|222.369.peg.4491, fig|222.369.peg.3982, fig|222.369.peg.5230, fig|222.369.peg.4176, fig|222.369.peg.3642, fig|222.369.peg.664, fig|222.369.peg.4617, fig|222.369.peg.3151, fig|222.369.peg.3764, fig|222.369.peg.3232, fig|222.369.peg.3044, fig|222.369.peg.2607, fig|222.369.peg.5689, fig|222.369.peg.2727, fig|222.369.peg.3400, fig|222.369.peg.338, fig|222.369.peg.3152, fig|222.369.peg.3106, fig|222.369.peg.1069